One subsystem of AGORA2 Helicobacter pylori HP250BSi, a genome-scale metabolic model of Helicobacter pylori HP250BSi, version 2.01: 4 reactions and 3 genes.
Reactions are grouped by the subsystem they have in other AGORA2 strains.

reaction | equation | compartment | EC | gene rule | PMID
Dimethylallyltranstransferase | Dimethylallyl diphosphate + Isopentenyl diphosphate => Geranyl diphosphate + Diphosphate | cytoplasm | 2.5.1.1 | unknown gene and HMPREF1447_RS02640 and unknown genes | -
Geranyltranstransferase | Geranyl diphosphate + Isopentenyl diphosphate => Farnesyl diphosphate + Diphosphate | cytoplasm | 2.5.1.10 | (unknown gene and HMPREF1447_RS02640 and unknown genes or HMPREF1447_RS02640 | -
Farnesyltranstransferase (Trans, Trans, Cis-Geranylgeranyl Diphosphate-Generating) | Farnesyl diphosphate + Isopentenyl diphosphate => Diphosphate + trans,trans,cis-Geranylgeranyl diphosphate | cytoplasm | 2.5.1.- | HMPREF1447_RS00580 | -
Squalene epoxidase (nad[c]) | H+ + NADH + O2 + squalene => (S)-2,3-epoxysqualene + H2O + NAD+ | cytoplasm | - | WP_001949231.1 | -

Subsystem: Cholesterol metabolism